One subsystem of edd-s34l373t13-poxB-2N (JBEI/edd), a genome-scale metabolic model of Escherichia coli str. K-12 substr. MG1655: 9 reactions and 10 genes.

1. Glycolaldehyde dehydrogenase, EC 1.2.1.21
   Glycolaldehyde + H2O + NAD+ → Glycolate + 2 H+ + NADH  (cytoplasm)
   Genes: aldA

2. Aminomethyltransferase, EC 2.1.2.10
   5-Formyltetrahydrofolate + H+ → H2O + 5,10-Methenyltetrahydrofolate  (cytoplasm)
   Genes: fau

3. methenyltetrahydrofolate cyclohydrolase, EC 3.5.4.9
   H2O + 5,10-Methenyltetrahydrofolate ⇌ 10-Formyltetrahydrofolate + H+  (cytoplasm)
   Genes: folD

4. formyltetrahydrofolate deformylase, EC 3.5.1.10
   10-Formyltetrahydrofolate + H2O → Formate + H+ + 5,6,7,8-Tetrahydrofolate  (cytoplasm)
   Genes: purU

5. formate-tetrahydrofolate ligase, EC 6.3.4.3
   ATP + Formate + 5,6,7,8-Tetrahydrofolate → 10-Formyltetrahydrofolate + ADP + Phosphate  (cytoplasm)

6. Glycine Cleavage System, EC 1.4.4.2, 1.8.1.4, 2.1.2.10
   Glycine + NAD+ + 5,6,7,8-Tetrahydrofolate → CO2 + 5,10-Methylenetetrahydrofolate + NADH + Ammonium  (cytoplasm)
   Genes: gcvH and gcvP and gcvT and lpd

7. methylenetetrahydrofolate dehydrogenase (NADP), EC 1.5.1.5
   5,10-Methylenetetrahydrofolate + NADP+ ⇌ 5,10-Methenyltetrahydrofolate + NADPH  (cytoplasm)
   Genes: folD

8. Tetrahydrofolate aminomethyltransferase, EC 2.1.2.10
   H2O + 5,10-Methenyltetrahydrofolate → 5-Formyltetrahydrofolate + H+  (cytoplasm)
   Genes: glyA

9. 5,10-methylenetetrahydrofolate reductase (NADH), EC 1.5.1.20
   2 H+ + 5,10-Methylenetetrahydrofolate + NADH → 5-Methyltetrahydrofolate + NAD+  (cytoplasm)
   Genes: metF

Subsystem: Folate Metabolism